One subsystem of KBase model GCF_000829395.1, a genome-scale metabolic model of Paucilactobacillus hokkaidonensis JCM 18461: 50 reactions and 35 genes.
The model file names no subsystems; reactions are grouped by the subsystem or pathway that their identifiers have in BiGG, VMH, KEGG or MetaCyc, so a group may be only a fragment of its pathway.

1. ATP:CMP phosphotransferase, EC 2.7.4.14, 2.7.4.25
   ATP + CMP + H+ ⇌ ADP + CDP  (cytosol)
   Genes: LOOC260_RS05525

2. 2'-Deoxycytidine diphosphate:oxidized-thioredoxin 2'-oxidoreductase, EC 1.17.4.1
   CDP + trdrd → H2O + dCDP + trdox  (cytosol)
   Genes: LOOC260_RS08435 and LOOC260_RS08430 and LOOC260_RS10035

3. ATP:dCDP phosphotransferase, EC 2.7.4.6
   ATP + dCDP ⇌ ADP + dCTP  (cytosol)
   Genes: LOOC260_RS01525

4. dCTP:cytidine 5'-phosphotransferase, EC 2.7.1.48
   dCTP + Cytidine ⇌ CMP + H+ + dCDP  (cytosol)
   Genes: LOOC260_RS04480

5. ATP:dCMP phosphotransferase, EC 2.7.4.14, 2.7.4.25
   ATP + H+ + dCMP ⇌ ADP + dCDP  (cytosol)
   Genes: LOOC260_RS05525

6. dCTP:uridine 5'-phosphotransferase, EC 2.7.1.48
   Uridine + dCTP ⇌ H+ + UMP + dCDP  (cytosol)
   Genes: LOOC260_RS04480

7. dATP:uridine 5'-phosphotransferase, EC 2.7.1.48
   dATP + Uridine ⇌ H+ + UMP + dADP  (cytosol)
   Genes: LOOC260_RS04480

8. dTTP:uridine 5'-phosphotransferase, EC 2.7.1.48
   Uridine + TTP ⇌ H+ + UMP + dTDP  (cytosol)
   Genes: LOOC260_RS04480

9. UTP:uridine 5'-phosphotransferase, EC 2.7.1.48
   UTP + Uridine ⇌ UDP + H+ + UMP  (cytosol)
   Genes: LOOC260_RS04480

10. dGTP:uridine 5'-phosphotransferase, EC 2.7.1.48
   dGTP + Uridine ⇌ H+ + UMP + dGDP  (cytosol)
   Genes: LOOC260_RS04480

11. GTP:uridine 5'-phosphotransferase, EC 2.7.1.48
   GTP + Uridine ⇌ GDP + H+ + UMP  (cytosol)
   Genes: LOOC260_RS04480

12. ATP:uridine 5'-phosphotransferase, EC 2.7.1.48
   ATP + Uridine ⇌ ADP + H+ + UMP  (cytosol)
   Genes: LOOC260_RS04480

13. dUTP:uridine 5'-phosphotransferase, EC 2.7.1.48
   Uridine + dUTP ⇌ H+ + UMP + dUDP  (cytosol)
   Genes: LOOC260_RS04480

14. ITP:uridine 5'-phosphotransferase, EC 2.7.1.48
   ITP + Uridine ⇌ H+ + IDP + UMP  (cytosol)
   Genes: LOOC260_RS04480

15. ITP:cytidine 5'-phosphotransferase, EC 2.7.1.48
   ITP + Cytidine ⇌ CMP + H+ + IDP  (cytosol)
   Genes: LOOC260_RS05525

16. dUTP:cytidine 5'-phosphotransferase, EC 2.7.1.48
   dUTP + Cytidine ⇌ CMP + H+ + dUDP  (cytosol)
   Genes: LOOC260_RS04480

17. ATP:dUDP phosphotransferase, EC 2.7.4.6
   ATP + dUDP ⇌ ADP + dUTP  (cytosol)
   Genes: LOOC260_RS01525

18. dUTP nucleotidohydrolase, EC 3.6.1.19, 3.6.1.23
   H2O + dUTP → PPi + 2 H+ + dUMP  (cytosol)
   Genes: LOOC260_RS02190

19. ATP:deoxyuridine 5'-phosphotransferase, EC 2.7.1.21
   ATP + Deoxyuridine ⇌ ADP + H+ + dUMP  (cytosol)
   Genes: LOOC260_RS07805

20. 5,10-Methylenetetrahydrofolate:dUMP C-methyltransferase, EC 2.1.1.45
   5-10-Methylenetetrahydrofolate + dUMP → dTMP + Dihydrofolate  (cytosol)
   Genes: LOOC260_RS05480

21. ATP:thymidine 5'-phosphotransferase, EC 2.7.1.21
   ATP + Thymidine ⇌ ADP + H+ + dTMP  (cytosol)
   Genes: LOOC260_RS07805

22. ATP:dTMP phosphotransferase, EC 2.7.4.12, 2.7.4.13, 2.7.4.9
   ATP + H+ + dTMP ⇌ ADP + dTDP  (cytosol)
   Genes: LOOC260_RS08390

23. dTTP:cytidine 5'-phosphotransferase, EC 2.7.1.48
   TTP + Cytidine ⇌ CMP + H+ + dTDP  (cytosol)
   Genes: LOOC260_RS04480

24. ATP:dTDP phosphotransferase, EC 2.7.4.6
   ATP + dTDP ⇌ ADP + TTP  (cytosol)
   Genes: LOOC260_RS01525

25. dGTP:cytidine 5'-phosphotransferase, EC 2.7.1.48
   dGTP + Cytidine ⇌ CMP + H+ + dGDP  (cytosol)
   Genes: LOOC260_RS04480

26. dATP:cytidine 5'-phosphotransferase, EC 2.7.1.48
   dATP + Cytidine ⇌ CMP + H+ + dADP  (cytosol)
   Genes: LOOC260_RS04480

27. NADPH:oxidized-thioredoxin oxidoreductase, EC 1.6.4.5, 1.8.1.9
   NADPH + H+ + trdox ⇌ NADP + trdrd  (cytosol)
   Genes: LOOC260_RS08210 and LOOC260_RS09625

28. 2'-Deoxyuridine 5'-triphosphate:oxydized-thioredoxin 2'-oxidoreductase, EC 1.17.4.2
   CTP + trdrd → H2O + dCTP + trdox  (cytosol)
   Genes: LOOC260_RS03535

29. 2'-Deoxyuridine 5'-triphosphate:oxydized-thioredoxin 2'-oxidoreductase, EC 1.17.4.2
   UTP + trdrd → H2O + dUTP + trdox  (cytosol)
   Genes: LOOC260_RS03535

30. 2'-Deoxyuridine 5'-diphosphate:oxidized-thioredoxin 2'-oxidoreductase, EC 1.17.4.1
   UDP + trdrd → H2O + dUDP + trdox  (cytosol)
   Genes: LOOC260_RS08435 and LOOC260_RS10035 and LOOC260_RS08430

31. ATP:CDP phosphotransferase, EC 2.7.4.6
   ATP + CDP ⇌ ADP + CTP  (cytosol)
   Genes: LOOC260_RS01525

32. UTP:ammonia ligase(ADP-forming), EC 6.3.4.2
   ATP + NH3 + UTP ⇌ ADP + Phosphate + CTP + 2 H+  (cytosol)
   Genes: LOOC260_RS01880

33. dCMP aminohydrolase, EC 3.5.4.12
   H2O + H+ + dCMP → NH3 + dUMP  (cytosol)
   Genes: LOOC260_RS06455

34. Orotidine-5'-phosphate:diphosphate phospho-alpha-D-ribosyl-transferase, EC 2.4.2.10
   PRPP + Orotate → PPi + H+ + Orotidylic acid  (cytosol)
   Genes: LOOC260_RS10750

35. orotidine-5'-phosphate carboxy-lyase (UMP-forming), EC 4.1.1.23
   H+ + Orotidylic acid → CO2 + UMP  (cytosol)
   Genes: LOOC260_RS10755

36. (S)-Dihydroorotate amidohydrolase, EC 3.5.2.3
   H2O + S-Dihydroorotate ⇌ H+ + N-Carbamoyl-L-aspartate  (cytosol)
   Genes: LOOC260_RS10775

37. GTP:cytidine 5'-phosphotransferase, EC 2.7.1.-, 2.7.1.48
   GTP + Cytidine ⇌ GDP + CMP + H+  (cytosol)
   Genes: LOOC260_RS04480

38. hydrogen-carbonate:L-glutamine amido-ligase (ADP-forming, carbamate-phosphorylating), EC 6.3.5.5
   H2O + 2 ATP + L-Glutamine + H2CO3 → 2 ADP + Phosphate + L-Glutamate + 2 H+ + Carbamoylphosphate  (cytosol)
   Genes: LOOC260_RS00140 and LOOC260_RS10765 and LOOC260_RS05300 and LOOC260_RS05305 and LOOC260_RS00145 and LOOC260_RS10770

39. Carbamoyl-phosphate:L-aspartate carbamoyltransferase, EC 2.1.3.2
   L-Aspartate + Carbamoylphosphate → Phosphate + H+ + N-Carbamoyl-L-aspartate  (cytosol)
   Genes: LOOC260_RS10780

40. ATP:cytidine 5'-phosphotransferase, EC 2.7.1.-, 2.7.1.213, 2.7.1.48
   ATP + Cytidine ⇌ ADP + CMP + H+  (cytosol)
   Genes: LOOC260_RS04480

41. Deoxycytidine aminohydrolase, EC 3.5.4.14, 3.5.4.5
   H2O + H+ + Deoxycytidine → NH3 + Deoxyuridine  (cytosol)
   Genes: LOOC260_RS09195

42. deoxyuridine:orthophosphate 2-deoxy-D-ribosyltransferase, EC 2.4.2.1, 2.4.2.23, 2.4.2.3
   Phosphate + Deoxyuridine ⇌ Uracil + deoxyribose-1-phosphate  (cytosol)
   Genes: LOOC260_RS09210 or LOOC260_RS09200

43. uracil hydro-lyase (adding D-ribose 5-phosphate;pseudouridine-5'-phosphate-forming), EC 3.2.-.-, 4.2.1.70
   Uracil + ribose-5-phosphate → H2O + Pseudouridine 5'-phosphate  (cytosol)
   Genes: (LOOC260_RS05775 and LOOC260_RS02780) or (LOOC260_RS03995 and LOOC260_RS05295 and LOOC260_RS05550)

44. UMP:diphosphate phospho-alpha-D-ribosyltransferase, EC 2.4.2.9
   Uracil + PRPP → PPi + H+ + UMP  (cytosol)
   Genes: LOOC260_RS10785 and LOOC260_RS07780

45. Uridine:phosphate alpha-D-ribosyltransferase, EC 2.4.2.2, 2.4.2.3
   Phosphate + Uridine ⇌ Uracil + Ribose 1-phosphate  (cytosol)
   Genes: LOOC260_RS09200

46. Cytidine:orthophosphate alpha-D-ribosyltransferase, EC 2.4.2.2
   Phosphate + Cytidine ⇌ Cytosine + Ribose 1-phosphate  (cytosol)
   Genes: LOOC260_RS09200

47. Cytidine aminohydrolase, EC 3.5.4.5
   H2O + H+ + Cytidine ⇌ NH3 + Uridine  (cytosol)
   Genes: LOOC260_RS09195

48. ATP:UDP phosphotransferase, EC 2.7.4.6
   ATP + UDP ⇌ ADP + UTP  (cytosol)
   Genes: LOOC260_RS01525

49. UTP:L-glutamine amido-ligase (ADP-forming), EC 6.3.4.2
   H2O + ATP + L-Glutamine + UTP → ADP + Phosphate + L-Glutamate + CTP + 2 H+  (cytosol)
   Genes: LOOC260_RS01880

50. UTP:cytidine 5'-phosphotransferase, EC 2.7.1.48
   UTP + Cytidine ⇌ UDP + CMP + H+  (cytosol)
   Genes: LOOC260_RS04480

Genes: LOOC260_RS05525, LOOC260_RS01525, LOOC260_RS04480, LOOC260_RS03535, LOOC260_RS10755, LOOC260_RS06455, LOOC260_RS10750, LOOC260_RS10775, LOOC260_RS07805, LOOC260_RS05775, LOOC260_RS02780, LOOC260_RS03995, LOOC260_RS05295, LOOC260_RS05550, LOOC260_RS10785, LOOC260_RS07780, LOOC260_RS01880, LOOC260_RS10780, LOOC260_RS00140, LOOC260_RS10765, LOOC260_RS05300, LOOC260_RS05305, LOOC260_RS00145, LOOC260_RS10770, LOOC260_RS09200, LOOC260_RS09195, LOOC260_RS08435, LOOC260_RS08430, LOOC260_RS10035, LOOC260_RS09210, LOOC260_RS02190, LOOC260_RS08390, LOOC260_RS08210, LOOC260_RS09625, LOOC260_RS05480

Subsystem: Pyrimidine metabolism